861.5 (emmamglass/PATHGENN): Monoterpenoid biosynthesis
Organism: Fusobacterium ulcerans
3 reactions and 1 gene.
The model file names no subsystems; reactions are grouped by the subsystem or pathway that their identifiers have in BiGG, VMH, KEGG or MetaCyc, so a group may be only a fragment of its pathway.

1. (-)-Limonene,NADPH:oxygen oxidoreductase (6-hydroxylating), EC 1.14.13.48
   Limonene + NADPH + O2 + H+ => (-)-trans-Carveol + H2O + NADP  (cytosol)
   Genes: ag:AAC25032

2. Carveol Dehydrogenase, EC 1.1.1.243
   NADP + (-)-trans-Carveol <=> Carvol + NADPH + H+  (cytosol)
   Genes: ag:AAC25032

3. (-)-Limonene,NADPH:oxygen oxidoreductase (7-hydroxylating), EC 1.14.13.49
   NADPH + O2 + H+ + Limonene => Perillyl alcohol + H2O + NADP  (cytosol)
   Genes: ag:AAC25032